Organism: Serratia liquefaciens ATCC 27592
Category: Metabolite Pathway / Metabolic
Propagated by homology from SMP0000914

Summary
The synthesis of amino sugars and nucleotide sugars starts with the phosphorylation of N-Acetylmuramic acid (MurNac) through its transport from the periplasmic space to the cytoplasm. Once in the cytoplasm, MurNac and water undergo a reversible reaction catalyzed by N-acetylmuramic acid 6-phosphate etherase, producing a D-lactic acid and N-Acetyl-D-Glucosamine 6-phosphate. This latter compound can also be introduced into the cytoplasm through a phosphorylating PTS permase in the inner membrane that allows for the transport of N-Acetyl-D-glucosamine from the periplasmic space. N-Acetyl-D-Glucosamine 6-phosphate can also be obtained from chitin dependent reactions. Chitin is hydrated through a bifunctional chitinase to produce chitobiose. This in turn gets hydrated by a beta-hexosaminidase to produce N-acetyl-D-glucosamine. The latter undergoes an atp dependent phosphorylation leading to the production of N-Acetyl-D-Glucosamine 6-phosphate. N-Acetyl-D-Glucosamine 6-phosphate is then be deacetylated in order to produce Glucosamine 6-phosphate through a N-acetylglucosamine-6-phosphate deacetylase. This compound can either be isomerized or deaminated into Beta-D-fructofuranose 6-phosphate through a glucosamine-fructose-6-phosphate aminotransferase and a glucosamine-6-phosphate deaminase respectively. Glucosamine 6-phosphate undergoes a reversible reaction to glucosamine 1 phosphate through a phosphoglucosamine mutase. This compound is then acetylated through a bifunctional protein glmU to produce a N-Acetyl glucosamine 1-phosphate. N-Acetyl glucosamine 1-phosphate enters the nucleotide sugar synthesis by reacting with UTP and hydrogen ion through a bifunctional protein glmU releasing pyrophosphate and a Uridine diphosphate-N-acetylglucosamine.This compound can either be isomerized into a UDP-N-acetyl-D-mannosamine or undergo a reaction with phosphoenolpyruvic acid through UDP-N-acetylglucosamine 1-carboxyvinyltransferase releasing a phosphate and a UDP-N-Acetyl-alpha-D-glucosamine-enolpyruvate. UDP-N-acetyl-D-mannosamine undergoes a NAD dependent dehydrogenation through a UDP-N-acetyl-D-mannosamine dehydrogenase, releasing NADH, a hydrogen ion and a UDP-N-Acetyl-alpha-D-mannosaminuronate, This compound is then used in the production of enterobacterial common antigens. UDP-N-Acetyl-alpha-D-glucosamine-enolpyruvate is reduced through a NADPH dependent UDP-N-acetylenolpyruvoylglucosamine reductase, releasing a NADP and a UDP-N-acetyl-alpha-D-muramate. This compound is involved in the D-glutamine and D-glutamate metabolism.

Pathway: Amino Sugar and Nucleotide Sugar Metabolism III (SMP0439607)